Arginine and proline metabolism in Achromobacter xylosoxidans
Subsystem of Achromobacter xylosoxidans GCA_001299015.1 (cristalzucsd/Achromobacter_xylosoxidans), a genome-scale metabolic model of Achromobacter xylosoxidans. It holds 35 reactions and 32 genes.
The model file names no subsystems; reactions are grouped by the subsystem or pathway that their identifiers have in BiGG, VMH, KEGG or MetaCyc, so a group may be only a fragment of its pathway.

1. Acetylornithine deacetylase, EC 3.5.1.16, 3.5.1.14
   N2-Acetyl-L-ornithine + H2O → Acetate + Ornithine  (cytoplasm)
   Genes: G_CUI87618__46__1 or G_CUJ65024__46__1
   Rhea 15941, 15942; KEGG R00669; MetaNetX MNXR95377

2. Ornithine carbamoyltransferase, EC 2.1.3.3
   Carbamoyl phosphate + Ornithine ⇌ L-Citrulline + H+ + Phosphate  (cytoplasm)
   Genes: G_CUI62709__46__1
   Rhea 19514, 19516; KEGG R01398; MetaNetX MNXR102137

3. Argininosuccinate synthase, EC 6.3.4.5
   L-Citrulline + L-Aspartate + ATP → H+ + N(omega)-(L-Arginino)succinate + Diphosphate + AMP  (cytoplasm)
   Genes: G_CUI62914__46__1
   Rhea 10933, 10935; KEGG R01954; MetaNetX MNXR138060

4. Argininosuccinate lyase, EC 4.3.2.1
   N(omega)-(L-Arginino)succinate ⇌ L-Arginine + Fumarate  (cytoplasm)
   Genes: G_CUJ05251__46__1 or G_CUJ48488__46__1
   Rhea 24021, 24020; KEGG R01086; MetaNetX MNXR138059

5. Arginine decarboxylase, EC 4.1.1.19
   H+ + L-Arginine → Agmatine + CO2  (cytoplasm)
   Genes: G_CUJ21136__46__1
   Rhea 17641, 17642; KEGG R00566; MetaNetX MNXR95940

6. Agmatinase, EC 3.5.3.11
   H2O + Agmatine → Urea + Putrescine  (cytoplasm)
   Genes: G_CUI83727__46__1
   Rhea 13929, 13931; KEGG R01157; MetaNetX MNXR95554

7. Putrescine Transaminase, EC 2.6.1.29, 2.6.1.82
   2-Oxoglutarate + Putrescine → 4-Aminobutanal + L-Glutamate  (cytoplasm)
   Genes: G_CUI62682__46__1
   Rhea 23817, 23819; KEGG R01155; MetaNetX MNXR103337

8. Aminobutyraldehyde dehydrogenase, EC 1.2.1.19, 1.2.1.3, 1.2.1.-
   4-Aminobutanal + NAD+ + H2O → 2 H+ + 4-Aminobutanoate + NADH  (cytoplasm)
   Genes: G_CUJ62272__46__1
   Rhea 19108, 19105; KEGG R02549; MetaNetX MNXR95191

9. 4-aminobutyrate transaminase, EC 2.6.1.19
   2-Oxoglutarate + 4-Aminobutanoate → L-Glutamate + Succinic semialdehyde  (cytoplasm)
   Genes: G_CUJ36634__46__1
   Rhea 23353, 23352; KEGG R01648; MetaNetX MNXR95186

10. Acetylornithine transaminase, EC 2.6.1.11
   2-Oxoglutarate + N2-Acetyl-L-ornithine ⇌ N-Acetyl-L-glutamate 5-semialdehyde + L-Glutamate  (cytoplasm)
   Genes: G_CUI88866__46__1 or G_CUI62682__46__1
   Rhea 18051, 18050; KEGG R02283; MetaNetX MNXR95388

11. N-acetyl-g-glutamyl-phosphate reductase, EC 1.2.1.38
   N-Acetyl-L-glutamate 5-semialdehyde + Phosphate + NADP+ ⇌ H+ + NADPH + N-Acetyl-L-glutamyl 5-phosphate  (cytoplasm)
   Genes: G_CUJ56270__46__1 or G_CUI47015__46__1 or G_CUI47015__46__1
   Rhea 21590, 21591; KEGG R03443; MetaNetX MNXR95530

12. N-acetylglutamate synthase, EC 2.3.1.1
   Acetyl-CoA + L-Glutamate → H+ + N-Acetyl-L-glutamate + CoA  (cytoplasm)
   Genes: G_CUI62059__46__1 or G_CUI62059__46__1
   Rhea 24295, 24292; KEGG R00259; MetaNetX MNXR95259

13. Acetylglutamate kinase, EC 2.7.2.8
   ATP + N-Acetyl-L-glutamate → ADP + N-Acetyl-L-glutamyl 5-phosphate  (cytoplasm)
   Genes: G_CUI96878__46__1
   Rhea 14632, 14631; KEGG R02649; MetaNetX MNXR95256

14. Glutamate 5-kinase, EC 2.7.2.11
   ATP + L-Glutamate → ADP + L-Glutamate 5-phosphate  (cytoplasm)
   Genes: G_CUI99168__46__1
   Rhea 14878, 14880; KEGG R00239; MetaNetX MNXR100277

15. Glutamate-5-semialdehyde dehydrogenase, EC 1.2.1.41
   H+ + NADPH + L-Glutamate 5-phosphate → Phosphate + NADP+ + L-Glutamate 5-semialdehyde  (cytoplasm)
   Genes: G_CUJ25054__46__1
   Rhea 19541, 19543; KEGG R03313; MetaNetX MNXR99896

16. L-glutamate 5-semialdehyde dehydratase (spontaneous)
   L-Glutamate 5-semialdehyde → H+ + 1-Pyrroline-5-carboxylate + H2O  (cytoplasm)
   Genes: none (spontaneous)
   Rhea 28237, 28234; KEGG R03314; MetaNetX MNXR99897

17. 1-pyrroline-5-carboxylate dehydrogenase, EC 1.5.1.12, 1.2.1.88
   NAD+ + 1-Pyrroline-5-carboxylate + 2 H2O → H+ + L-Glutamate + NADH  (cytoplasm)
   Genes: G_CUI27953__46__1
   Rhea 16417, 16418; KEGG R00707; MetaNetX MNXR102301

18. Pyrroline-5-carboxylate reductase, EC 1.5.1.2
   2 H+ + 1-Pyrroline-5-carboxylate + NADPH → NADP+ + L-Proline  (cytoplasm)
   Genes: G_CUI54332__46__1 or G_CUJ50496__46__1
   Rhea 14111, 14112; KEGG R01251; MetaNetX MNXR102302

19. Proline dehydrogenase (q8)
   Ubiquinone-8 + L-Proline → H+ + Ubiquinol-8 + 1-Pyrroline-5-carboxylate  (cytoplasm)
   Genes: G_CUI27953__46__1

20. Succinate-semialdehyde dehydrogenase (NAD), EC 1.2.1.16, 1.2.1.24
   NAD+ + H2O + Succinic semialdehyde → 2 H+ + Succinate + NADH  (cytoplasm)
   Genes: G_CUJ36657__46__1
   Rhea 13218, 13219; KEGG R00713; MetaNetX MNXR104540

21. Succinate-semialdehyde dehydrogenase (NADP), EC 1.2.1.79, 1.2.1.16
   NADP+ + H2O + Succinic semialdehyde → 2 H+ + Succinate + NADPH  (cytoplasm)
   Genes: G_CUJ36657__46__1
   Rhea 13216, 13215; KEGG R00714; MetaNetX MNXR104541

22. Gamma-hydroxybutyrate dehydrogenase (NADH), EC 1.1.1.61
   H+ + NADH + Succinic semialdehyde ⇌ Gamma-hydroxybutyrate + NAD+  (cytoplasm)
   Genes: G_CUJ59865__46__1
   Rhea 23948, 23950; KEGG R01644; MetaNetX MNXR100140

23. Spermidine synthase, EC 2.5.1.16
   S-Adenosylmethioninamine + Putrescine → H+ + 5-Methylthioadenosine + Spermidine  (cytoplasm)
   Genes: G_CUJ23924__46__1
   Rhea 12724, 12721; KEGG R01920; MetaNetX MNXR95860

24. Spermidine acetyltransferase, EC 2.3.1.57
   Acetyl-CoA + Spermidine → H+ + N1-Acetylspermidine + CoA  (cytoplasm)
   Genes: G_CUJ05594__46__1
   Rhea 28153, 28151; MetaNetX MNXR104491

25. Spermidine acetyltransferase (N8), EC 2.6.1.29, 2.3.1.57
   Acetyl-CoA + Spermidine → H+ + N8-Acetylspermidine + CoA  (cytoplasm)
   Genes: G_CUJ05594__46__1
   Rhea 28272, 28273; MetaNetX MNXR104492

26. Glutathionylspermidine synthetase, EC 6.3.1.8, 6.3.1.9
   Reduced glutathione + ATP + Spermidine → H+ + ADP + Phosphate + Glutathionylspermidine  (cytoplasm)
   Genes: G_CUJ65934__46__1
   Rhea 21272, 21273; KEGG R01917; MetaNetX MNXR100438

27. Glutathionylspermidine amidase, EC 3.5.1.-, 3.5.1.78
   Glutathionylspermidine + H2O → Reduced glutathione + Spermidine  (cytoplasm)
   Genes: G_CUJ65934__46__1
   Rhea 17175, 17173; KEGG R01918; MetaNetX MNXR100437

28. Ornithine Decarboxylase, EC 4.1.1.17
   H+ + Ornithine → Putrescine + CO2  (cytoplasm)
   Genes: G_CUJ21136__46__1
   Rhea 22964, 22967; KEGG R00670; MetaNetX MNXR102209

29. Succinylornithine transaminase, EC 2.6.1.81
   2-Oxoglutarate + N2-Succinyl-L-ornithine → N2-Succinyl-L-glutamate 5-semialdehyde + L-Glutamate  (cytoplasm)
   Genes: G_CUI88866__46__1
   Rhea 16954, 16953; KEGG R04217; MetaNetX MNXR104477

30. Succinylglutamic semialdehyde dehydrogenase, EC 1.2.1.71
   N2-Succinyl-L-glutamate 5-semialdehyde + NAD+ + H2O → 2 H+ + N2-Succinyl-L-glutamate + NADH  (cytoplasm)
   Genes: G_CUI82722__46__1
   Rhea 10813, 10812; KEGG R05049; MetaNetX MNXR104368

31. Carbamoyl-phosphate synthase (glutamine-hydrolysing), EC 6.3.5.5
   2 ATP + L-Glutamine + Bicarbonate + H2O → 2 H+ + 2 ADP + Phosphate + L-Glutamate + Carbamoyl phosphate  (cytoplasm)
   Genes: G_CUJ28198__46__1 and G_CUJ28221__46__1
   Rhea 18635, 18633; KEGG R00575; MetaNetX MNXR96485

32. Arginine decarboxylase, EC 4.1.1.19
   H+ + L-Arginine → Agmatine + CO2  (periplasm)
   Genes: G_CUJ21136__46__1
   Rhea 17641, 17642; KEGG R00566; MetaNetX MNXR95940

33. Aminopeptidase (pro-gly)
   L-Prolinylglycine + H2O → Glycine + L-Proline  (cytoplasm)
   Genes: G_CUI64954__46__1 or G_CUI73012__46__1
   Rhea 28802, 28799; MetaNetX MNXR95829

34. Adenosylmethionine decarboxylase, EC 4.1.1.50
   H+ + S-Adenosyl-L-methionine → S-Adenosylmethioninamine + CO2  (cytoplasm)
   Genes: G_CUJ23837__46__1
   Rhea 15982, 15983; KEGG R00178; MetaNetX MNXR95455

35. Aminopropylcadaverine synthase, EC 2.5.1.16
   1,5-Diaminopentane + S-Adenosylmethioninamine → H+ + 5-Methylthioadenosine + N-3-aminopropyl-1,5-diaminopentane  (cytoplasm)
   Genes: G_CUJ23924__46__1
   Rhea 33387, 33389; KEGG R08359; MetaNetX MNXR95867

Genes: G_CUJ25054__46__1, G_CUI62682__46__1, G_CUJ36634__46__1, G_CUJ36657__46__1, G_CUJ21136__46__1, G_CUJ56270__46__1, G_CUI47015__46__1, G_CUJ23924__46__1, G_CUI87618__46__1, G_CUJ65024__46__1, G_CUI27953__46__1, G_CUJ05594__46__1, G_CUI54332__46__1, G_CUJ50496__46__1, G_CUI62709__46__1, G_CUI88866__46__1, G_CUI82722__46__1, G_CUJ05251__46__1, G_CUJ48488__46__1, G_CUJ28198__46__1, G_CUJ28221__46__1, G_CUI96878__46__1, G_CUJ62272__46__1, G_CUI62059__46__1, G_CUI64954__46__1, G_CUI73012__46__1, G_CUJ59865__46__1, G_CUI62914__46__1, G_CUI99168__46__1, G_CUJ23837__46__1, G_CUI83727__46__1, G_CUJ65934__46__1